iAF1260 (opencobra/m_model_collection): Glyoxylate Metabolism
Organism: Escherichia coli str. K-12 substr. MG1655
4 reactions and 4 genes.
The model file names no subsystems; reactions are grouped by the subsystem or pathway that their identifiers have in BiGG, VMH, KEGG or MetaCyc, so a group may be only a fragment of its pathway.

- H+ + 2 Glyoxylate → CO2 + 2-Hydroxy-3-oxopropanoate in the cytosol. glyoxalate carboligase (EC 4.1.1.47), encoded by gcl.
- ATP + (R)-Glycerate → H+ + ADP + 3-Phospho-D-glycerate in the cytosol. glycerate kinase (EC 2.7.1.31), encoded by glxK.
- H+ + NADH + Glyoxylate → Glycolate + NAD+ in the cytosol. Glycolate dehydrogenase (NAD) (EC 1.1.1.26, 1.1.1.29, 1.1.1.79), encoded by ghrB or ghrA.
- NADPH + H+ + Glyoxylate → Glycolate + NADP+ in the cytosol. Glycolate dehydrogenase (NADP) (EC 1.1.1.79), encoded by ghrA or ghrB.

Genes: gcl, glxK, ghrB, ghrA